De Novo Triacylglycerol Biosynthesis TG(22:0/22:0/21:0) (SMP0026631, PW027506)

Organism: Homo sapiens
Category: Metabolic

Description
A triglyceride (TG, triacylglycerol, TAG, or triacylglyceride) is an ester derived from glycerol and three fatty acids. Triglycerides are the main constituents of body fat in humans and other animals, as well as vegetable fat. They are also present in the blood to enable the bidirectional transference of adipose fat and blood glucose from the liver, and are a major component of human skin oils. (Wikipedia) De novo biosynthesis of triglycerides is also known as the phosphatidic acid pathway, and it is mainly associated with the liver and adipose tissue. All membrane-localized enzymes are coloured dark green in the image. First, dihydroxyacetone phosphate (or glycerone phosphate) from glycolysis is used by the cytosolic enzyme glycerol-3-phosphate dehydrogenase [NAD(+)] to synthesize sn-glycerol 3-phosphate. Second, the mitochondrial outer membrane enzyme glycerol-3-phosphate acyltransferase esterifies an acyl-group to the sn-1 position of sn-glycerol 3-phosphate to form 1-acyl-sn-glycerol 3-phosphate (lysophosphatidic acid or LPA). The next three steps are localized to the endoplasmic reticulum membrane. The enzyme 1-acyl-sn-glycerol-3-phosphate acyltransferase converts LPA into phosphatidic acid (1,2-diacyl-sn-glycerol 3-phosphate) by esterifying an acyl-group to the sn-2 position of the glycerol backbone. Next, magnesium-dependent phosphatidate phosphatase catalyzes the conversion of phosphatidic acid into diacylglycerol. Last, the enzyme diacylglycerol O-acyltransferase synthesizes triacylglycerol from diacylglycerol and a fatty acyl-CoA.

Reactions and transport
1. NADH + Dihydroxyacetone phosphate + Hydrogen Ion => NAD + Glycerol 3-phosphate; enzyme: Glycerol-3-phosphate dehydrogenase [NAD(+)], cytoplasmic (GPD1)
2. Docosanoyl-CoA + Glycerol 3-phosphate => Coenzyme A + LPA(22:0/0:0); enzyme: Glycerol-3-phosphate acyltransferase 1, mitochondrial (GPAM)
3. Docosanoyl-CoA + LPA(22:0/0:0) => Coenzyme A + PA(22:0/22:0); enzyme: 1-acyl-sn-glycerol-3-phosphate acyltransferase alpha (AGPAT1)
4. PA(22:0/22:0) + Water => DG(22:0/22:0/0:0) + Phosphate; enzyme: Phosphatidate phosphatase LPIN1 (LPIN1)
5. Heneicosanoyl-CoA + DG(22:0/22:0/0:0) => Coenzyme A + TG(22:0/22:0/21:0); enzyme: Diacylglycerol O-acyltransferase 1 (DGAT1)

Linked pathways
Glycolysis via Dihydroxyacetone phosphate

Proteins
Glycerol-3-phosphate acyltransferase 1, mitochondrial (GPAM, Q9HCL2); Glycerol-3-phosphate dehydrogenase [NAD(+)], cytoplasmic (GPD1, P21695); 1-acyl-sn-glycerol-3-phosphate acyltransferase alpha (AGPAT1, Q99943); Diacylglycerol O-acyltransferase 1 (DGAT1, O75907); Phosphatidate phosphatase LPIN1 (LPIN1, Q14693)

Metabolites
Coenzyme A; DG(22:0/22:0/0:0); Dihydroxyacetone phosphate; Docosanoyl-CoA; Glycerol 3-phosphate; Heneicosanoyl-CoA; Hydrogen Ion; LPA(22:0/0:0); NAD; NADH; PA(22:0/22:0); Phosphate; TG(22:0/22:0/21:0); Water

References
PMID 18238778, PMID 21873652, PMID 16214399, PMID 8944226, PMID 24549054, PMID 7772607, PMID 14702039, PMID 17974005